Pathway: Other types of O-glycan biosynthesis - Curtobacterium sp. SGAir0471
KEGG pathway cug00514
Organism: Curtobacterium sp. SGAir0471 (Prokaryotes > Bacteria > Actinomycetota > Curtobacterium)
The steps and any description are KEGG's general ones. This genome's genes are matched to them by orthology.
Class: Metabolism > Glycan biosynthesis and metabolism

[Reactions]
Dolichyl phosphate D-mannose + [Protein]-L-serine <=> Dolichyl phosphate + G13027 (R07620, EC 2.4.1.109). Catalysed by dolichyl-phosphate-mannose-protein mannosyltransferase: C1N91_13045.
